One subsystem of SRR22360833_bin.26 (ParkinsonLab/Chicken_microbiome), a genome-scale metabolic model of an organism or community that the file does not name: 7 reactions and 3 genes.
The model file names no subsystems; reactions are grouped by the subsystem or pathway that their identifiers have in BiGG, VMH, KEGG or MetaCyc, so a group may be only a fragment of its pathway.

- ATP + CoA + Acetate -> AMP + H+ + PPi + Acetyl-CoA in the cytosol. Acetate:CoA ligase (AMP-forming) (EC 6.2.1.1), no gene assigned.
- H+ + Acetyl-CoA + CO2 + 2 Reducedferredoxin <-> Pyruvate + CoA + 2 Oxidizedferredoxin in the cytosol. pyruvate ferredoxin oxidoreductase (EC 1.2.7.1), encoded by k141_158696_6230_2805.
- ATP + Acetate <-> ADP + Acetylphosphate in the cytosol. ATP:acetate phosphotransferase (EC 2.7.2.1), encoded by k141_131237_9196_10383.
- ATP + Acetate -> PPi + Acetyl adenylate in the cytosol. ATP:acetate adenylyltransferase (EC 6.2.1.1), no gene assigned.
- CoA + Acetyl adenylate -> AMP + H+ + Acetyl-CoA in the cytosol. acetyl adenylate:CoA acetyltransferase (EC 6.2.1.1), no gene assigned.
- NADP + 5-10-Methylenetetrahydrofolate <-> NADPH + 5-10-Methenyltetrahydrofolate in the cytosol. 5,10-methylenetetrahydrofolate:NADP+ oxidoreductase (EC 1.5.1.5), encoded by k141_200954_46482_47180.
- H2O + 5-10-Methenyltetrahydrofolate <-> H+ + 10-Formyltetrahydrofolate in the cytosol. 5,10-Methenyltetrahydrofolate 5-hydrolase(decyclizing) (EC 3.5.4.9), encoded by k141_200954_46482_47180.

Genes: k141_131237_9196_10383, k141_200954_46482_47180, k141_158696_6230_2805

Subsystem: reductive glycine pathway of autotrophic CO2 fixation